Aliivibrio_salmonicida_A_NWS_MAG_00012_testmultiplegenomes (TheMEMOLab/SalmonMicrobialGenomeAtlas_SMGA): Biotin metabolism
Organism: Aliivibrio salmonicida
6 reactions and 6 genes.

1. 8-amino-7-oxononanoate synthase, EC 2.3.1.47
   L-alanine + H+ + Pimeloyl-CoA ⇌ 8-Amino-7-oxononanoate + CO2 + CoA  (cytosol)
   Genes: Aliivibrio_salmonicida_A_NWS_MAG_00012__testmultiplegenomes.RAST.CDS.1172

2. adenosylmethionine-8-amino-7-oxononanoate transaminase, EC 2.6.1.62
   8-Amino-7-oxononanoate + S-Adenosyl-L-methionine ⇌ S-Adenosyl-4-methylthio-2-oxobutanoate + 7,8-Diaminononanoate  (cytosol)
   Genes: Aliivibrio_salmonicida_A_NWS_MAG_00012__testmultiplegenomes.RAST.CDS.1174

3. dethiobiotin synthase, EC 6.3.3.3
   ATP + CO2 + 7,8-Diaminononanoate → ADP + Dethiobiotin + 3 H+ + phosphate  (cytosol)
   Genes: Aliivibrio_salmonicida_A_NWS_MAG_00012__testmultiplegenomes.RAST.CDS.1170

4. Biotin sulfoxide reductase
   d-biotin d-sulfoxide + H+ + NADH → Biotin + H2O + NAD+  (cytosol)
   Genes: Aliivibrio_salmonicida_A_NWS_MAG_00012__testmultiplegenomes.RAST.CDS.2455 or Aliivibrio_salmonicida_A_NWS_MAG_00012__testmultiplegenomes.RAST.CDS.2455 or Aliivibrio_salmonicida_A_NWS_MAG_00012__testmultiplegenomes.RAST.CDS.2455

5. Biotin sulfoxide reductase, EC 1.-.-.-
   d-biotin d-sulfoxide + H+ + NADPH → Biotin + H2O + NADP+  (cytosol)
   Genes: Aliivibrio_salmonicida_A_NWS_MAG_00012__testmultiplegenomes.RAST.CDS.2455 or Aliivibrio_salmonicida_A_NWS_MAG_00012__testmultiplegenomes.RAST.CDS.2455

6. biotin-carboxyl-carrier-protein:carbon-dioxide ligase (ADP-forming)
   Holocarboxylase (biotin covalent bound to Lys residue of apoC) + ATP + Bicarbonate → ADP + Carboxybiotin-carboxyl-carrier protein + H+ + phosphate  (cytosol)
   Genes: Aliivibrio_salmonicida_A_NWS_MAG_00012__testmultiplegenomes.RAST.CDS.2430 and Aliivibrio_salmonicida_A_NWS_MAG_00012__testmultiplegenomes.RAST.CDS.2431

Genes: Aliivibrio_salmonicida_A_NWS_MAG_00012__testmultiplegenomes.RAST.CDS.1174, Aliivibrio_salmonicida_A_NWS_MAG_00012__testmultiplegenomes.RAST.CDS.1172, Aliivibrio_salmonicida_A_NWS_MAG_00012__testmultiplegenomes.RAST.CDS.2455, Aliivibrio_salmonicida_A_NWS_MAG_00012__testmultiplegenomes.RAST.CDS.2430, Aliivibrio_salmonicida_A_NWS_MAG_00012__testmultiplegenomes.RAST.CDS.2431, Aliivibrio_salmonicida_A_NWS_MAG_00012__testmultiplegenomes.RAST.CDS.1170